Cardiolipin Biosynthesis CL(20:4(5Z,8Z,11Z,14Z)/16:0/20:4(5Z,8Z,11Z,14Z)/16:1(9Z)) (SMP0029577, PW030454)

Organism: Homo sapiens
Category: Metabolic

Description:
Cardiolipin (CL) is an important component of the inner mitochondrial membrane where it constitutes about 20% of the total lipid composition. It is essential for the optimal function of numerous enzymes that are involved in mitochondrial energy metabolism. (Wikipedia) Cardiolipin biosynthesis occurs mainly in the mitochondria, but there also exists an alternative synthesis route for CDP-diacylglycerol that takes place in the endoplasmic reticulum. This second route may supplement this pathway. All membrane-localized enzymes are coloured dark green in the image. First, dihydroxyacetone phosphate (or glycerone phosphate) from glycolysis is used by the cytosolic enzyme glycerol-3-phosphate dehydrogenase [NAD(+)] to synthesize sn-glycerol 3-phosphate. Second, the mitochondrial outer membrane enzyme glycerol-3-phosphate acyltransferase esterifies an acyl-group to the sn-1 position of sn-glycerol 3-phosphate to form 1-acyl-sn-glycerol 3-phosphate (lysophosphatidic acid or LPA). Third, the enzyme 1-acyl-sn-glycerol-3-phosphate acyltransferase converts LPA into phosphatidic acid (PA or 1,2-diacyl-sn-glycerol 3-phosphate) by esterifying an acyl-group to the sn-2 position of the glycerol backbone. PA is then transferred to the inner mitochondrial membrane to continue cardiolipin synthesis. Fourth, magnesium-dependent phosphatidate cytidylyltransferase catalyzes the conversion of PA into CDP-diacylglycerol. Fifth, CDP-diacylglycerol--glycerol-3-phosphate 3-phosphatidyltransferase synthesizes phosphatidylglycerophosphate (PGP). Sixth, phosphatidylglycerophosphatase and protein-tyrosine phosphatase dephosphorylates PGP to form phosphatidylglycerol (PG). Last, cardiolipin synthase catalyzes the synthesis of cardiolipin by transferring a phosphatidyl group from a second CDP-diacylglycerol to PG. It requires a divalent metal cation cofactor.

Reactions:
1. NADH + Dihydroxyacetone phosphate + Hydrogen Ion => NAD + Glycerol 3-phosphate; catalyst: Glycerol-3-phosphate dehydrogenase [NAD(+)], cytoplasmic (GPD1)
2. Arachidonyl-CoA + Glycerol 3-phosphate => Coenzyme A + LPA(20:4(5Z,8Z,11Z,14Z)/0:0); catalyst: Glycerol-3-phosphate acyltransferase 1, mitochondrial (GPAM)
3. LPA(20:4(5Z,8Z,11Z,14Z)/0:0) + Palmityl-CoA => Coenzyme A + PA(20:4(5Z,8Z,11Z,14Z)/16:0); catalyst: 1-acyl-sn-glycerol-3-phosphate acyltransferase epsilon (AGPAT5)
4. Cytidine triphosphate + PA(20:4(5Z,8Z,11Z,14Z)/16:0) => Pyrophosphate + CDP-DG(20:4(5Z,8Z,11Z,14Z)/16:0); catalyst: Phosphatidate cytidylyltransferase 2 (CDS2); EC 2.7.7.41
5. Glycerol 3-phosphate + CDP-DG(20:4(5Z,8Z,11Z,14Z)/16:0) => Cytidine monophosphate + PGP(20:4(5Z,8Z,11Z,14Z)/16:0); catalyst: CDP-diacylglycerol--glycerol-3-phosphate 3-phosphatidyltransferase, mitochondrial (PGS1); EC 2.7.8.5
6. Water + PGP(20:4(5Z,8Z,11Z,14Z)/16:0) => PG(20:4(5Z,8Z,11Z,14Z)/16:0) + Phosphate; catalyst: Phosphatidylglycerophosphatase and protein-tyrosine phosphatase 1 (PTPMT1)
7. PG(20:4(5Z,8Z,11Z,14Z)/16:0) + CDP-DG(20:4(5Z,8Z,11Z,14Z)/16:1(9Z)) => Cytidine monophosphate + CL(20:4(5Z,8Z,11Z,14Z)/16:0/20:4(5Z,8Z,11Z,14Z)/16:1(9Z)); catalyst: Cardiolipin synthase (CRLS1)

Linked pathways:
Glycolysis via Dihydroxyacetone phosphate

Proteins:
Phosphatidate cytidylyltransferase 2 (CDS2, O95674); Cardiolipin synthase (CRLS1, Q9UJA2); CDP-diacylglycerol--glycerol-3-phosphate 3-phosphatidyltransferase, mitochondrial (PGS1, Q32NB8); Glycerol-3-phosphate acyltransferase 1, mitochondrial (GPAM, Q9HCL2); Glycerol-3-phosphate dehydrogenase [NAD(+)], cytoplasmic (GPD1, P21695); Phosphatidylglycerophosphatase and protein-tyrosine phosphatase 1 (PTPMT1, Q8WUK0); 1-acyl-sn-glycerol-3-phosphate acyltransferase epsilon (AGPAT5, Q9NUQ2)

Metabolites:
Arachidonyl-CoA; CDP-DG(20:4(5Z,8Z,11Z,14Z)/16:0); CDP-DG(20:4(5Z,8Z,11Z,14Z)/16:1(9Z)); CL(20:4(5Z,8Z,11Z,14Z)/16:0/20:4(5Z,8Z,11Z,14Z)/16:1(9Z)); Coenzyme A; Cytidine monophosphate; Cytidine triphosphate; Dihydroxyacetone phosphate; Glycerol 3-phosphate; Hydrogen Ion; LPA(20:4(5Z,8Z,11Z,14Z)/0:0); NAD; NADH; PA(20:4(5Z,8Z,11Z,14Z)/16:0); PG(20:4(5Z,8Z,11Z,14Z)/16:0); PGP(20:4(5Z,8Z,11Z,14Z)/16:0); Palmityl-CoA; Phosphate; Pyrophosphate; Water

References:
PMID 16678169, PMID 21173190, PMID 22409430, PMID 18238778, PMID 16460752, PMID 24549054, PMID 7772607, PMID 14702039, PMID 17974005